One subsystem of 176279.9 (emmamglass/PATHGENN), a genome-scale metabolic model of Staphylococcus epidermidis RP62A: 7 reactions and 24 genes.
The model file names no subsystems; reactions are grouped by the subsystem or pathway that their identifiers have in BiGG, VMH, KEGG or MetaCyc, so a group may be only a fragment of its pathway.
Identifiers like pgz:C2E15_16770 are KEGG genes, often of other species, which seem to stand in for this genome's matching genes.

- Selenate + ATP <=> Adenylylselenate + PPi in the cytosol. ATP:selenate adenylyltransferase (EC 2.7.7.4), encoded by pgz:C2E15_16770 or pmob:HG718_01310 or fer:FNB15_04195 or nwi:Nwi_2764 or ser:SERP2186 or aeh:Mlg_1260 or aoz:HUE56_19560.
- Selenite + 3 NADPH + 4 H+ <=> 3 H2O + 3 NADP + Selenide in the cytosol. Hydrogen selenide:NADP+ oxidoreductase (EC 1.8.1.-, 1.8.1.9), encoded by mauu:NCTC10437_03774 or tnr:Thena_0898 or sphz:E3D81_00260 or tfa:BW733_11380 or lbo:LBWT_25140 or ser:SERP0432 or kyr:CVV65_01460 or spsc:E2P86_13805 or sep:SE1168 or elm:ELI_0642.
- H2O + ATP + Selenide <=> Selenophosphate + Phosphate + AMP + H+ in the cytosol. Selenide,Water Dikinase (EC 2.7.9.3), encoded by rhp:LPB142_13560.
- Methylselenic acid + 2 NADPH + 3 H+ <=> Methaneselenol + 2 H2O + 2 NADP in the cytosol. methaneselenol:NADP+ oxidoreductase (EC 1.8.1.9), encoded by mauu:NCTC10437_03774 or tnr:Thena_0898 or sphz:E3D81_00260 or tfa:BW733_11380 or lbo:LBWT_25140 or ser:SERP0432 or kyr:CVV65_01460 or spsc:E2P86_13805 or sep:SE1168 or elm:ELI_0642.
- O-Phosphorylhomoserine + Selenocysteine <=> Phosphate + Selenocystathionine in the cytosol. O-phosphorylhomoserine phosphate-lyase (adding selenocysteine) (EC 2.5.1.48), encoded by ser:SERP0037.
- Selenocystathionine + H2O <=> Selenohomocysteine + NH3 + Pyruvate in the cytosol. Selenocystathionine L-homocysteine-lyase (deaminating) (EC 4.4.1.8), encoded by ser:SERP0036 or fpe:Ferpe_0257.
- 5-Methyltetrahydropteroyltri-L-glutamate + Selenohomocysteine <=> Tetrahydropteroyltri-L-glutamate + Selenomethionine in the cytosol. 5-methyltetrahydropteroyltri-L-glutamate:L-selenohomocysteine Se-methyltransferase (EC 2.1.1.13, 2.1.1.14), encoded by daa:AKL17_2636 or ser:SERP0034 or sagr:SAIL_20510.

Subsystem: Selenocompound metabolism